Cardiolipin Biosynthesis CL(16:0/20:3(11Z,14Z,17Z)/18:0/20:2(11Z,14Z)) (SMP0207232)

Organism: Homo sapiens
Category: Metabolite Pathway / Metabolic

Summary:
Cardiolipin (CL) is an important component of the inner mitochondrial membrane where it constitutes about 20% of the total lipid composition. It is essential for the optimal function of numerous enzymes that are involved in mitochondrial energy metabolism (Wikipedia). Cardiolipin biosynthesis occurs mainly in the mitochondria, but there also exists an alternative synthesis route for CDP-diacylglycerol that takes place in the endoplasmic reticulum. This second route may supplement this pathway. All membrane-localized enzymes are coloured dark green in the image. First, dihydroxyacetone phosphate (or glycerone phosphate) from glycolysis is used by the cytosolic enzyme glycerol-3-phosphate dehydrogenase [NAD(+)] to synthesize sn-glycerol 3-phosphate. Second, the mitochondrial outer membrane enzyme glycerol-3-phosphate acyltransferase esterifies an acyl-group to the sn-1 position of sn-glycerol 3-phosphate to form 1-acyl-sn-glycerol 3-phosphate (lysophosphatidic acid or LPA). Third, the enzyme 1-acyl-sn-glycerol-3-phosphate acyltransferase converts LPA into phosphatidic acid (PA or 1,2-diacyl-sn-glycerol 3-phosphate) by esterifying an acyl-group to the sn-2 position of the glycerol backbone. PA is then transferred to the inner mitochondrial membrane to continue cardiolipin synthesis. Fourth, magnesium-dependent phosphatidate cytidylyltransferase catalyzes the conversion of PA into CDP-diacylglycerol. Fifth, CDP-diacylglycerol--glycerol-3-phosphate 3-phosphatidyltransferase synthesizes phosphatidylglycerophosphate (PGP). Sixth, phosphatidylglycerophosphatase and protein-tyrosine phosphatase dephosphorylates PGP to form phosphatidylglycerol (PG). Last, cardiolipin synthase catalyzes the synthesis of cardiolipin by transferring a phosphatidyl group from a second CDP-diacylglycerol to PG. It requires a divalent metal cation cofactor.

Reactions among these elements:
1. Dihydroxyacetone phosphate + NADH => Glycerol 3-phosphate + NAD; catalyst: Glycerol-3-phosphate dehydrogenase [NAD(+)], cytoplasmic (GPD1)

Proteins:
Glycerol-3-phosphate dehydrogenase [NAD(+)], cytoplasmic (GPD1, P21695); 1-Acyl-sn-glycerol-3-phosphate acyltransferase epsilon (AGPAT5, Q9NUQ2); Phosphatidate cytidylyltransferase 2 (CDS2, O95674); CDP-diacylglycerol--glycerol-3-phosphate 3-phosphatidyltransferase, mitochondrial (PGS1, Q32NB8); Phosphatidylglycerophosphatase and protein-tyrosine phosphatase 1 (PTPMT1, Q8WUK0); Cardiolipin synthase (CRLS1, Q9UJA2); Glycerol-3-phosphate acyltransferase

Genes in the diagram:
GPAM

Metabolites:
Coenzyme A; Cytidine monophosphate; Cytidine triphosphate; Dihydroxyacetone phosphate; Eicosatrienoyl-CoA; Glycerol 3-phosphate; Hydrogen Ion; LysoPA(16:0/0:0); NAD; NADH; PG(16:0/16:0); Phosphate; Pyrophosphate; Water

References:
PMID 16678169, PMID 21173190, PMID 22409430, PMID 16460752, PMID 24549054, PMID 7772607, PMID 14702039, PMID 17974005